Nicotinate and nicotinamide metabolism in [Clostridium] sp. CAG:288 (metagenomic species pangenome msp_0808)
Subsystem of Gut microbiome atlas model msp_0808, a genome-scale metabolic model of [Clostridium] sp. CAG:288 (metagenomic species pangenome msp_0808). It holds 12 reactions.
The model file names no subsystems; reactions are grouped by the subsystem or pathway that their identifiers have in BiGG, VMH, KEGG or MetaCyc, so a group may be only a fragment of its pathway.

reaction | equation | compartment | EC | gene rule | PMID
ATP:NAD+ 2'-phosphotransferase | ATP + NAD => NADP + ADP | cytosol | 2.7.1.23 | - | -
ATP:nicotinamide-nucleotide adenylyltransferase | ATP + Nicotinamide ribonucleotide <=> NAD + PPi | cytosol | 2.7.7.1, 2.7.7.18 | - | -
Nicotinamide-D-ribonucleotide amidohydrolase | H2O + Nicotinamide ribonucleotide => NH3 + Nicotinate ribonucleotide | cytosol | 3.5.1.42 | - | -
Nicotinate D-ribonucleotide:pyrophosphate phosphoribosyltransferase | PPi + Nicotinate ribonucleotide <=> H+ + PRPP + Niacin | cytosol | 2.4.2.11 | - | -
Nicotinate D-ribonucleoside:orthophosphate ribosyltransferase | Phosphate + Nicotinate D-ribonucleoside <=> Niacin + Ribose 1-phosphate | cytosol | 2.4.2.1 | - | -
N-Ribosylnicotinamide:orthophosphate ribosyltransferase | Phosphate + N-Ribosylnicotinamide <=> Nicotinamide + Ribose 1-phosphate | cytosol | 2.4.2.1 | - | -
Nicotinamide amidohydrolase | H2O + Nicotinamide => NH3 + Niacin | cytosol | 3.5.1.19 | - | -
ATP:nicotinamide-nucleotide adenylyltransferase | ATP + Nicotinate ribonucleotide <=> PPi + Deamido-NAD | cytosol | 2.7.7.1, 2.7.7.18 | - | -
Deamido-NAD+:L-glutamine amido-ligase (AMP-forming) | H2O + ATP + L-Glutamine + Deamido-NAD => NAD + PPi + AMP + L-Glutamate | cytosol | 6.3.5.1 | - | -
Nicotinate D-ribonucleotide phosphohydrolase | H2O + Nicotinate ribonucleotide => Phosphate + H+ + Nicotinate D-ribonucleoside | cytosol | 3.1.3.5 | - | -
Nicotinamide ribonucleotide phosphohydrolase | H2O + Nicotinamide ribonucleotide => Phosphate + H+ + N-Ribosylnicotinamide | cytosol | 3.1.3.5 | - | -
N-Ribosylnicotinamide ribohydrolase | H2O + N-Ribosylnicotinamide => H+ + D-Ribose + Nicotinamide | cytosol | 3.2.2.1 | - | -